Cardiolipin Biosynthesis CL(15:1(9Z)/15:1(9Z)/15:1(11Z)/27:0) (PW012216)

Organism: Saccharomyces cerevisiae S288C
Source: YMDB

Proteins
Probable 1-acyl-sn-glycerol-3-phosphate acyltransferase (SLC1, YDL052C, P33333); Glycerol-3-phosphate O-acyltransferase 1 (GPT1, YBL011W, P32784); Glycerol-3-phosphate O-acyltransferase 2 (GPT2, YKR067W, P36148); Lysophospholipid acyltransferase (ALE1, YOR175C, Q08548); CDP-diacylglycerol--glycerol-3-phosphate 3-phosphatidyltransferase (PGS1, YCL004W, P25578); Phosphatidate cytidylyltransferase (CDS1, YBR029C, P38221); Cardiolipin synthase (CRD1, YDL142C, Q07560); Lipase 5 (TGL5, YOR081C, Q12043); Lipase 4 (TGL4, YKR089C, P36165); Phosphatidylglycerophosphatase GEP4, mitochondrial (GEP4, YHR100C, P38812); Taz1p (N1NWI7); Cld1p (N1P9W4); Mitochondrial distribution and morphology protein 35 (MDM35, YKL053C-A, O60200); Mitochondrial distribution and morphology protein 10 (MDM10, YAL010C, P18409); Maintenance of mitochondrial morphology protein 1 (MMM1, YLL006W, P41800); Mitochondrial distribution and morphology protein 34 (MDM34, YGL219C, P53083); Phosphatidate cytidylyltransferase, mitochondrial (TAM41, YGR046W, P53230); Protein UPS1, mitochondrial (UPS1, YLR193C, Q05776); Lysophosphatidic acid:oleoyl-CoA acyltransferase 1 (LOA1, YPR139C, Q06508); Mitochondrial distribution and morphology protein 12 (MDM12, YOL009C, Q92328)

Metabolites
Coenzyme A; Glycerol 3-phosphate; Pyrophosphate; LPA(16:0/0:0); Cytidine triphosphate; Palmityl-CoA; Dihydroxyacetone phosphate; Cytidine monophosphate; NADPH; NADP; hexadec-2-enoyl-CoA; palmitoyl-CoA; hydron; water; phosphate; PA(16:0/16:1(9Z)); CL(15:1(9Z)/15:1(9Z)/15:1(11Z)/27:0); 1-MLCL(0:0/16:0/16:0/16:0); 2-MLCL(16:0/16:0/16:0/0:0); CDP-DG(15:1(11Z)/27:0); CDP-DG(15:1(9Z)/15:1(9Z)); PA(15:1(9Z)/15:1(9Z)); PGP(15:1(9Z)/15:1(9Z)); PG(15:1(9Z)/15:1(9Z)); Glycerone phosphate

Reactions of these enzymes among the pathway's metabolites
1. PA(15:1(9Z)/15:1(9Z)) + Hydrogen Ion + Cytidine triphosphate => Pyrophosphate + CDP-DG(15:1(9Z)/15:1(9Z)); enzyme: Phosphatidate cytidylyltransferase (CDS1), Phosphatidate cytidylyltransferase, mitochondrial (TAM41)
2. CDP-DG(15:1(9Z)/15:1(9Z)) + Glycerol 3-phosphate => PGP(15:1(9Z)/15:1(9Z)) + Hydrogen Ion + Cytidine monophosphate; enzyme: CDP-diacylglycerol--glycerol-3-phosphate 3-phosphatidyltransferase (PGS1)
3. PGP(15:1(9Z)/15:1(9Z)) + Water => Phosphate + PG(15:1(9Z)/15:1(9Z)); enzyme: Phosphatidylglycerophosphatase GEP4, mitochondrial (GEP4)
4. PG(15:1(9Z)/15:1(9Z)) + CDP-DG(15:1(11Z)/27:0) => Cytidine monophosphate + Hydrogen Ion + CL(15:1(9Z)/15:1(9Z)/15:1(11Z)/27:0); enzyme: Cardiolipin synthase (CRD1)
5. CL(15:1(9Z)/15:1(9Z)/15:1(11Z)/27:0) => 1-MLCL(0:0/16:0/16:0/16:0); enzyme: Cld1p (N1P9W4)
6. 2-MLCL(16:0/16:0/16:0/0:0) => CL(15:1(9Z)/15:1(9Z)/15:1(11Z)/27:0); enzyme: Taz1p (N1NWI7)